Glycerolipid metabolism - Proteus mirabilis CYPV1
KEGG pathway pvl00561
Organism: Proteus mirabilis CYPV1 (Prokaryotes > Bacteria > Enterobacteria > Proteus)
Genes are placed on KEGG's reference pathway by orthology. The organism may not use every step.
Only part of this genome's gene assignments is listed here.
Class: Metabolism > Lipid metabolism

[Acylglycerol degradation (module M00098, partly present)]
Step 1: Triacylglycerol => 1,2-Diacyl-sn-glycerol. Triacylglycerol + H2O <=> 1,2-Diacyl-sn-glycerol + Fatty acid (R02250, EC 3.1.1.3). Catalysed by triacylglycerol lipase: AOB99_07045.
Step 2: 1,2-Diacyl-sn-glycerol => 1-Acylglycerol. 1,2-Diacyl-sn-glycerol + H2O <=> 1-Acylglycerol + Fatty acid (R02687, EC 3.1.1.3). Catalysed by triacylglycerol lipase: AOB99_07045.
Step 3: 1-Acylglycerol => Glycerol. Reaction R01351.

[Further reactions]
  sn-Glycerol 3-phosphate => 1-Acyl-sn-glycerol 3-phosphate. sn-Glycerol 3-phosphate + Acyl-CoA <=> 1-Acyl-sn-glycerol 3-phosphate + CoA (R00851, EC 2.3.1.15). Catalysed by glycerol-3-phosphate O-acyltransferase: AOB99_14990.
  1-Acyl-sn-glycerol 3-phosphate => Phosphatidate. Phosphatidate + CoA <=> 1-Acyl-sn-glycerol 3-phosphate + Acyl-CoA (R02241, EC 2.3.1.51). Catalysed by 1-acyl-sn-glycerol-3-phosphate acyltransferase: AOB99_13660.
  Glycerol => sn-Glycerol 3-phosphate. ATP + Glycerol <=> ADP + sn-Glycerol 3-phosphate (R00847, EC 2.7.1.30). Catalysed by glycerol kinase: glpK (AOB99_00400).
  Acyl phosphate + sn-Glycerol 3-phosphate => 1-Acyl-sn-glycerol 3-phosphate. Acyl phosphate + sn-Glycerol 3-phosphate <=> 1-Acyl-sn-glycerol 3-phosphate + Orthophosphate (R12241, EC 2.3.1.275). Catalysed by acyl phosphate:glycerol-3-phosphate acyltransferase: AOB99_13760.
  1,2-Diacyl-sn-glycerol => Phosphatidate. ATP + 1,2-Diacyl-sn-glycerol <=> ADP + Phosphatidate (R02240, EC 2.7.1.107). Catalysed by diacylglycerol kinase (ATP): AOB99_14985.
  Glycerol <=> Glycerone. Glycerol + NAD+ <=> Glycerone + NADH + H+ (R01034, EC 1.1.1.6). Catalysed by glycerol dehydrogenase: gldA (AOB99_02225), AOB99_15065.
  Glycerone => Glycerone phosphate. Phosphoenolpyruvate + Glycerone <=> Pyruvate + Glycerone phosphate (R01012, EC 2.7.1.121). Catalysed by phosphoenolpyruvate---glycerone phosphotransferase subunit DhaK: AOB99_08125, AOB99_13995; phosphoenolpyruvate---glycerone phosphotransferase subunit DhaL: AOB99_08130, AOB99_14000; phosphoenolpyruvate---glycerone phosphotransferase subunit DhaM: AOB99_14005.
  D-Glyceraldehyde <=> D-Glycerate. D-Glyceraldehyde + NAD+ + H2O <=> D-Glycerate + NADH + H+ (R01752, EC 1.2.1.3). Catalysed by aldehyde dehydrogenase (NAD+): AOB99_12375.
  D-Glycerate => 2-Phospho-D-glycerate. D-Glycerate + ATP <=> 2-Phospho-D-glycerate + ADP (R08572, EC 2.7.1.165). Catalysed by glycerate 2-kinase: AOB99_02300.
  Acyl-[acyl-carrier protein] => Acyl phosphate. Acyl-[acyl-carrier protein] + Orthophosphate <=> Acyl phosphate + Acyl-carrier protein (R12240, EC 2.3.1.274). Catalysed by phosphate acyltransferase: AOB99_06720.
